SRR9206259.asm1 (Gibbons-Lab/2021_microbiome_course_data): Tyrosine, Tryptophan, and Phenylalanine Metabolism
Organism: an organism or community that the file does not name
18 reactions and 16 genes.
The model file names no subsystems; reactions are grouped by the subsystem or pathway that their identifiers have in BiGG, VMH, KEGG or MetaCyc, so a group may be only a fragment of its pathway.

1. 3-deoxy-D-arabino-heptulosonate 7-phosphate synthetase, EC 2.5.1.54
   D-Erythrose 4-phosphate + H2O + Phosphoenolpyruvate -> 2-Dehydro-3-deoxy-D-arabino-heptonate 7-phosphate + Phosphate  (cytosol)
   Genes: k141_64_241
   Rhea 14717, 14718; KEGG R01826; MetaNetX MNXR97218

2. 3-dehydroquinate synthase, EC 4.2.3.4
   2-Dehydro-3-deoxy-D-arabino-heptonate 7-phosphate -> 3-Dehydroquinate + Phosphate  (cytosol)
   Genes: k141_48_41
   Rhea 21968, 21969; KEGG R03083; MetaNetX MNXR97447

3. 3-dehydroquinate dehydratase, irreversible, EC 4.2.1.10
   3-Dehydroquinate -> 3-Dehydroshikimate + H2O  (cytosol)
   Genes: k141_29_56 or k141_48_41 or k141_64_319
   Rhea 21096, 21097; KEGG R03084; MetaNetX MNXR97449

4. Shikimate dehydrogenase, EC 1.1.1.25, 1.1.1.282
   3-Dehydroshikimate + H+ + NADPH <-> NADP+ + Shikimate  (cytosol)
   Genes: k141_48_41 or k141_59_40
   Rhea 17737, 17738; KEGG R02413; MetaNetX MNXR104378

5. Shikimate kinase, EC 2.7.1.71
   ATP + Shikimate -> ADP + H+ + Shikimate 5-phosphate  (cytosol)
   Genes: k141_48_41 or k141_54_69
   Rhea 13121, 13122; KEGG R02412; MetaNetX MNXR104379

6. 3-phosphoshikimate 1-carboxyvinyltransferase, EC 2.5.1.19
   Phosphoenolpyruvate + Shikimate 5-phosphate <-> 5-O-(1-Carboxyvinyl)-3-phosphoshikimate + Phosphate  (cytosol)
   Genes: k141_29_18 or k141_48_41
   Rhea 21256, 21257; KEGG R03460; MetaNetX MNXR103226

7. Chorismate synthase, EC 4.2.3.5
   5-O-(1-Carboxyvinyl)-3-phosphoshikimate -> Chorismate + Phosphate  (cytosol)
   Genes: k141_29_17
   Rhea 21020, 21021; KEGG R01714; MetaNetX MNXR96709

8. Chorismate mutase, EC 5.4.99.5
   Chorismate -> Prephenate  (cytosol)
   Genes: k141_64_241 or k141_64_242
   Rhea 13897, 13898; KEGG R01715; MetaNetX MNXR96708

9. Prephenate dehydrogenase, EC 1.3.1.12
   NAD+ + Prephenate -> 3-(4-Hydroxyphenyl)pyruvate + CO2 + NADH  (cytosol)
   Genes: k141_18_11 or k141_29_18
   Rhea 13869, 13870; KEGG R01728; MetaNetX MNXR103121

10. Tyrosine transaminase, EC 2.6.1.1, 2.6.1.5, 2.6.1.57, 2.6.1.9
   2-Oxoglutarate + L-Tyrosine <-> 3-(4-Hydroxyphenyl)pyruvate + L-Glutamate  (cytosol)
   Genes: k141_0_124 or k141_36_12 or k141_36_28 or k141_51_30
   Rhea 15093, 15094; KEGG R00734; MetaNetX MNXR105000

11. Phenylalanine transaminase, EC 2.6.1.1, 2.6.1.5, 2.6.1.57, 2.6.1.9
   2-Oxoglutarate + L-Phenylalanine <-> L-Glutamate + Phenylpyruvate  (cytosol)
   Genes: k141_0_124 or k141_36_12 or k141_36_28 or k141_51_30
   Rhea 25152, 25153; KEGG R00694; MetaNetX MNXR126234

12. Prephenate dehydratase, EC 4.2.1.51, 4.2.1.91
   H+ + Prephenate -> CO2 + H2O + Phenylpyruvate  (cytosol)
   Genes: k141_64_242
   Rhea 21648, 21649; KEGG R01373; MetaNetX MNXR126086

13. Anthranilate phosphoribosyltransferase, EC 2.4.2.18
   Anthranilate + 5-Phospho-alpha-D-ribose 1-diphosphate -> Diphosphate + N-(5-Phospho-D-ribosyl)anthranilate  (cytosol)
   Rhea 11768, 11769; KEGG R01073; MetaNetX MNXR95842

14. Phosphoribosylanthranilate isomerase (irreversible), EC 5.3.1.24
   N-(5-Phospho-D-ribosyl)anthranilate -> 1-(2-Carboxyphenylamino)-1-deoxy-D-ribulose 5-phosphate  (cytosol)
   Rhea 21540, 21541; KEGG R03509; MetaNetX MNXR103156

15. Indole-3-glycerol-phosphate synthase, EC 4.1.1.48
   1-(2-Carboxyphenylamino)-1-deoxy-D-ribulose 5-phosphate + H+ -> C'-(3-Indolyl)-glycerol 3-phosphate + CO2 + H2O  (cytosol)
   Rhea 23476, 23477; KEGG R03508; MetaNetX MNXR100814

16. Tryptophan synthase (indoleglycerol phosphate), EC 4.2.1.20
   C'-(3-Indolyl)-glycerol 3-phosphate + L-Serine -> Glyceraldehyde 3-phosphate + H2O + L-Tryptophan  (cytosol)
   Rhea 10532, 10533; KEGG R02722; MetaNetX MNXR104343

17. Tryptophanase (L-tryptophan), EC 4.1.99.1
   H2O + L-Tryptophan <-> Indole + Ammonium + Pyruvate  (cytosol)
   Genes: k141_7_32
   Rhea 19553, 19554; KEGG R00673; MetaNetX MNXR104941

18. Tryptophan synthase (indole), EC 4.2.1.122, 4.2.1.20
   Indole + L-Serine -> H2O + L-Tryptophan  (cytosol)
   Genes: k141_59_68
   Rhea 26434, 26435; KEGG R00674; MetaNetX MNXR104946

Genes: k141_64_241, k141_64_242, k141_29_17, k141_48_41, k141_29_56, k141_64_319, k141_0_124, k141_36_12, k141_36_28, k141_51_30, k141_18_11, k141_29_18, k141_59_40, k141_54_69, k141_7_32, k141_59_68